One subsystem of 8209 (SBRG/Pseudomonas_putida_GEMs), a genome-scale metabolic model of an organism or community that the file does not name: 3 reactions and 3 genes.
The model file names no subsystems; reactions are grouped by the subsystem or pathway that their identifiers have in BiGG, VMH, KEGG or MetaCyc, so a group may be only a fragment of its pathway.

1. Mannose 1 phosphate guanylyltransferase, EC 2.7.7.13
   GTP + H+ + D-Mannose 1-phosphate => GDP-D-mannose + Diphosphate  (cytosol)
   Genes: PP_1277

2. D sorbitol dehydrogenase  D fructose producing, EC 1.1.1.14, 1.1.1.15
   NAD+ + D-Sorbitol => D-Fructose + H+ + NADH  (cytosol)
   Genes: gutB
   Rhea 33032, 33033; KEGG R00875; MetaNetX MNXR104283

3. D-Glucitol:NADP+ 1-oxidoreductase, EC 1.1.1.2, 1.1.1.21
   NADP+ + D-Sorbitol => Alpha-D-glucose + H+ + NADPH  (chloroplast)
   Genes: 31800_02673

Genes: PP_1277, gutB, 31800_02673

Subsystem: Fructose and mannose metabolism